One subsystem of AGORA2 Helicobacter pylori Hp A 11, a genome-scale metabolic model of Helicobacter pylori Hp A 11, version 2.01: 6 reactions and 7 genes.
Reactions are grouped by the subsystem they have in other AGORA2 strains.

1. L-arabinose isomerase, EC 5.3.1.4
   L-arabinose ⇌ L-Ribulose  (cytoplasm)
   Genes: HPHPA11_RS03905
   MetaNetX MNXR5440

2. 2-dehydro-3-deoxygluconokinase, EC 2.7.1.178, 2.7.1.45
   2-Dehydro-3-deoxy-D-gluconate + ATP → 2-Dehydro-3-deoxy-D-gluconate 6-phosphate + ADP + H+  (cytoplasm)
   Genes: HPHPA11_RS06440

3. D ribose aldose ketose isomerase
   D-ribose ⇌ D-ribulose  (cytoplasm)
   Genes: HPHPA11_RS10040
   MetaNetX MNXR71594

4. D-Galactono-1,4-lactone hydroxyacylhydrolase
   gamma-D-Galactonolactone + H2O ⇌ D-Galactonate + H+  (cytoplasm)
   Genes: WP_003013012.1

5. L-ribulose-5-phosphate 3-epimerase
   L-Ribulose 5-phosphate ⇌ L-Xylulose 5-phosphate  (cytoplasm)
   Genes: 992035.3.54_38.peg
   MetaNetX MNXR5347

6. xylose isomerase, EC 5.3.1.5
   aldehydo-D-xylose ⇌ D-xylulose  (cytoplasm)
   Genes: WP_000957581.1 or HPHPA11_RS09410
   MetaNetX MNXR93714

Genes: HPHPA11_RS03905, HPHPA11_RS06440, HPHPA11_RS10040, WP_003013012.1, 992035.3.54_38.peg, WP_000957581.1, HPHPA11_RS09410

Subsystem: Pentose and glucuronate interconversions